Tyrosine metabolism in Mycoplasma agalactiae
Subsystem of Path2Models BMID000000141788, a genome-scale metabolic model of Mycoplasma agalactiae. It holds 2 reactions and 4 genes.
The model assigns no subsystems; reactions are grouped by the KEGG pathway of their KEGG reaction, so a group may be only a fragment of its pathway. Arrows are two-way because the pipeline did not curate directions.

1. 3,4-dihydroxyphenylethyleneglycol:NAD+ oxidoreductase (MNXR111_i), EC 1.1.1.1
   3,4-dihydroxyphenylethyleneglycol + NAD(+) <=> H(+) + NADH(2-) + 3,4-dihydroxymandelaldehyde  (intracellular)
   Genes: MAGa4560 or MetaCyc_GC0J_288_MONOMER or MetaCyc_GC0J_451_MONOMER or MetaCyc_GC0J_456_MONOMER

2. 4-Hydroxyphenylethanol:NAD+ oxidoreductase (MNXR15629_i), EC 1.1.1.1, 1.1.1.90
   H(+) + NADH(2-) + (4-hydroxyphenyl)acetaldehyde <=> 2-(4-hydroxyphenyl)ethanol + NAD(+)  (intracellular)
   Genes: MetaCyc_GC0J_288_MONOMER or MetaCyc_GC0J_451_MONOMER or MetaCyc_GC0J_456_MONOMER

Genes: MAGa4560, MetaCyc_GC0J_288_MONOMER, MetaCyc_GC0J_451_MONOMER, MetaCyc_GC0J_456_MONOMER